Reactions with no subsystem in Arabidopsis thaliana (part 7 of 14)
Subsystem of Model Exported from COBRA Toolbox (emilpaulitz/PCM), a genome-scale metabolic model of Arabidopsis thaliana. It holds 2315 reactions and 1010 genes.

- 66.3746 prot_pool -> prot_O64753 in the cytosol. draw_prot_O64753, encoded by AT2G34890.
- 59.4706 prot_pool -> in the cytosol. draw_prot_O64767, encoded by AT2G35040.
- 42.6247 prot_pool -> in the cytosol. draw_prot_O64888, encoded by AT2G44530.
- 25.5502 prot_pool -> prot_O64903 in the cytosol. draw_prot_O64903, encoded by NDPK2 [AT5G63310].
- 61.3974 prot_pool -> in the cytosol. draw_prot_O65258, encoded by BAM2 [AT4G00490].
- 44.4443 prot_pool -> prot_O65396 in the cytosol. draw_prot_O65396, encoded by AT1G11860.
- 38.2931 prot_pool -> prot_O65581 in the cytosol. draw_prot_O65581, encoded by FBA5 [AT4G26530].
- 95.1287 prot_pool -> prot_O80452 in the cytosol. draw_prot_O80452, encoded by FAC1 [AT2G38280].
- 46.9455 prot_pool -> prot_O80526 in the cytosol. draw_prot_O80526, encoded by ACLA-3 [AT1G09430].
- 37.5497 prot_pool -> in the cytosol. draw_prot_O80574, encoded by AT2G44040.
- 66.8015 prot_pool -> prot_O80585 in the cytosol. draw_prot_O80585, encoded by MTHFR2 [AT2G44160].
- 26.9623 prot_pool -> in the cytosol. draw_prot_O80634, encoded by PnsL1 [AT2G39470].
- 97.3235 prot_pool -> prot_O80738 in the cytosol. draw_prot_O80738, encoded by TPS10 [AT1G60140].
- 56.5026 prot_pool -> prot_O80874 in the cytosol. draw_prot_O80874, encoded by NDA2 [AT2G29990].
- 113.775 prot_pool -> prot_O80988 in the cytosol. draw_prot_O80988, encoded by GLDP2 [AT2G26080].
- 39.9568 prot_pool -> prot_O81796 in the cytosol. draw_prot_O81796, encoded by IDH-III [AT4G35650].
- 100.249 prot_pool -> in the cytosol. draw_prot_O81852, encoded by AK-HSDH II [AT4G19710].
- 64.278 prot_pool -> prot_O82191 in the cytosol. draw_prot_O82191, encoded by NADP-ME1 [AT2G19900].
- 37.4653 prot_pool -> prot_O82399 in the cytosol. draw_prot_O82399, encoded by PMDH1 [AT2G22780].
- 26.9317 prot_pool -> prot_O82514 in the cytosol. draw_prot_O82514, encoded by ADK1 [AT5G63400].
- 45.3451 prot_pool -> prot_O82662 in the cytosol. draw_prot_O82662, encoded by AT2G20420.
- 69.6558 prot_pool -> prot_O82663 in the cytosol. draw_prot_O82663, encoded by SDH1-1 [AT5G66760].
- 31.6674 prot_pool -> in the cytosol. draw_prot_O82768, encoded by AT-IE [AT1G31860].
- 33.3648 prot_pool -> in the cytosol. draw_prot_O82782, encoded by APG10 [AT2G36230].
- 24.9153 prot_pool -> prot_O82793 in the cytosol. draw_prot_O82793, encoded by PPa3 [AT2G46860].
- 32.318 prot_pool -> in the cytosol. draw_prot_O82796, encoded by PSP [AT1G18640].
- 55.7337 prot_pool -> in the cytosol. draw_prot_P05466, encoded by AT2G45300.
- 14.4986 prot_pool -> in the cytosol. draw_prot_P09468, encoded by atpE [ArthCp028].
- 57.152 prot_pool -> in the cytosol. draw_prot_P0CC32, encoded by ndhB [ArthCp068].
- 57.152 prot_pool -> in the cytosol. draw_prot_P0CC33, encoded by ndhB [ArthCp086].
- 46.6345 prot_pool -> in the cytosol. draw_prot_P0DI07, encoded by HISN6B [AT1G71920].
- 39.7612 prot_pool -> in the cytosol. draw_prot_P0DKC3, encoded by PGLP1 [AT5G36700].
- 39.7612 prot_pool -> in the cytosol. draw_prot_P0DKC4, encoded by PGLP1 [AT5G36700].
- 23.4538 prot_pool -> prot_P0DKI0 in the cytosol. draw_prot_P0DKI0, encoded by SDH3-2 [AT4G32210].
- 23.4538 prot_pool -> prot_P0DKI1 in the cytosol. draw_prot_P0DKI1, encoded by SDH3-2 [AT4G32210].
- 20.2159 prot_pool -> in the cytosol. draw_prot_P10795, encoded by RBCS1A [AT1G67090].
- 20.286 prot_pool -> in the cytosol. draw_prot_P10796, encoded by RBCS1B [AT5G38430].
- 20.3501 prot_pool -> in the cytosol. draw_prot_P10797, encoded by RBCS2B [AT5G38420].
- 20.2841 prot_pool -> in the cytosol. draw_prot_P10798, encoded by RBCS3B [AT5G38410].
- 102.843 prot_pool -> prot_P11035 in the cytosol. draw_prot_P11035, encoded by NIA2 [AT1G37130].
- 103.04 prot_pool -> prot_P11832 in the cytosol. draw_prot_P11832, encoded by NIA1 [AT1G77760].
- 50.9253 prot_pool -> in the cytosol. draw_prot_P14671, encoded by TSB1 [AT5G54810].
- 43.2546 prot_pool -> prot_P17562 in the cytosol. draw_prot_P17562, encoded by SAM-2 [AT4G01850].
- 72.5845 prot_pool -> in the cytosol. draw_prot_P17597, encoded by CSR1 [AT3G48560].
- 53.9333 prot_pool -> in the cytosol. draw_prot_P19366, encoded by atpB [ArthCp029].
- 52.782 prot_pool -> prot_P20115 in the cytosol. draw_prot_P20115, encoded by ATCS [AT2G44350].
- 24.671 prot_pool -> prot_P21216 in the cytosol. draw_prot_P21216, encoded by PPa2 [AT2G18230].
- 38.81 prot_pool -> prot_P22197 in the cytosol. draw_prot_P22197, encoded by FBA7 [AT4G26520].
- 35.1419 prot_pool -> in the cytosol. draw_prot_P23321, encoded by PSBO1 [AT5G66570].
- 43.1576 prot_pool -> prot_P23686 in the cytosol. draw_prot_P23686, encoded by SAM1 [AT1G02500].
- 51.6001 prot_pool -> in the cytosol. draw_prot_P25269, encoded by TSB2 [AT4G27070].
- 47.7187 prot_pool -> prot_P25696 in the cytosol. draw_prot_P25696, encoded by LOS2 [AT2G36530].
- 44.4632 prot_pool -> in the cytosol. draw_prot_P25697, encoded by PRK [AT1G32060].
- 56.9307 prot_pool -> prot_P25819 in the cytosol. draw_prot_P25819, encoded by CAT2 [AT4G35090].
- 45.1615 prot_pool -> in the cytosol. draw_prot_P25851, encoded by HCEF1 [AT3G54050].
- 56.0618 prot_pool -> in the cytosol. draw_prot_P25853, encoded by BAM5 [AT4G15210].
- 42.4891 prot_pool -> in the cytosol. draw_prot_P25856, encoded by GAPA [AT3G26650].
- 47.6591 prot_pool -> in the cytosol. draw_prot_P25857, encoded by GAPB [AT1G42970].
- 36.9138 prot_pool -> prot_P25858 in the cytosol. draw_prot_P25858, encoded by GAPC1 [AT3G04120].
- 56.2276 prot_pool -> in the cytosol. draw_prot_P26288, encoded by ndhD [ArthCp074].
- 11.2884 prot_pool -> in the cytosol. draw_prot_P26289, encoded by ndhE [ArthCp076].
- 37.4495 prot_pool -> in the cytosol. draw_prot_P27140, encoded by CA1 [AT3G01500].
- 14.5855 prot_pool -> in the cytosol. draw_prot_P27202, encoded by PSBR [AT1G79040].
- 64.2442 prot_pool -> prot_P28297 in the cytosol. draw_prot_P28297, encoded by ICL [AT3G21720].
- 57.9783 prot_pool -> in the cytosol. draw_prot_P29976, encoded by DHS1 [AT4G39980].
- 26.3957 prot_pool -> prot_P31166 in the cytosol. draw_prot_P31166, encoded by APT1 [AT1G27450].
- 66.311 prot_pool -> in the cytosol. draw_prot_P32068, encoded by ASA1 [AT5G05730].
- 69.8153 prot_pool -> in the cytosol. draw_prot_P32069, encoded by ASA2 [AT2G29690].
- 48.5461 prot_pool -> prot_P32746 in the cytosol. draw_prot_P32746, encoded by PYRD [AT5G23300].
- 29.225 prot_pool -> in the cytosol. draw_prot_P34047, encoded by IGPD [AT3G22425].
- 61.717 prot_pool -> prot_P34795 in the cytosol. draw_prot_P34795, encoded by AT5G42740.
- 46.0628 prot_pool -> in the cytosol. draw_prot_P38025, encoded by PUR7 [AT3G21110].
- 16.4997 prot_pool -> prot_P39207 in the cytosol. draw_prot_P39207, encoded by NDPK1 [AT4G09320].
- 36.6145 prot_pool -> prot_P42737 in the cytosol. draw_prot_P42737, encoded by CA2 [AT5G14740].
- 38.2384 prot_pool -> in the cytosol. draw_prot_P42738, encoded by CM1 [AT3G29200].
- 60.8516 prot_pool -> in the cytosol. draw_prot_P42770, encoded by GR [AT3G54660].
- 44.2906 prot_pool -> prot_P42792 in the cytosol. draw_prot_P42792, encoded by AT2G07727.
- pmet_cplx3_m [mitochondrion] + 0.00019841 prot_P42792 [cytosol] + 0.00019841 prot_Q42290 [cytosol] + 0.00019841 prot_Q9LK29 [cytosol] + 0.00019841 prot_Q9LXJ2 [cytosol] + 0.00019841 prot_Q9LYR2 [cytosol] + 0.00019841 prot_Q9SJV7 [cytosol] + 0.00019841 prot_Q9SUU5 [cytosol] + 0.00019841 prot_Q9ZU25 [cytosol] + 0.00019841 prot_Q9FLB7 [cytosol] -> Ubiquinone [mitochondrion] + 4 H+ [intermembraneSpace] + 2 Reduced cytochrome c [mitochondrion]. Cytc reductase (No65), encoded by AT1G51980 and MPPBETA [AT3G02090] and AT2G07727 and AT3G27240 and AT5G13440 and AT2G01090 and AT4G32470 and AT5G05370 and AT3G52730.
- pmet_cplx3_m [mitochondrion] + 0.00019841 prot_P42792 [cytosol] + 0.00019841 prot_Q42290 [cytosol] + 0.00019841 prot_Q9LXJ2 [cytosol] + 0.00019841 prot_Q9LYR2 [cytosol] + 0.00019841 prot_Q9SJV7 [cytosol] + 0.00019841 prot_Q9SUU5 [cytosol] + 0.00019841 prot_Q9ZU25 [cytosol] + 0.00019841 prot_Q9FKS5 [cytosol] + 0.00019841 prot_Q9FLB7 [cytosol] -> Ubiquinone [mitochondrion] + 4 H+ [intermembraneSpace] + 2 Reduced cytochrome c [mitochondrion]. Cytc reductase (No69), encoded by AT1G51980 and MPPBETA [AT3G02090] and AT2G07727 and AT5G40810 and AT5G13440 and AT2G01090 and AT4G32470 and AT5G05370 and AT3G52730.
- pmet_cplx3_m [mitochondrion] + 0.00019841 prot_P42792 [cytosol] + 0.00019841 prot_Q42290 [cytosol] + 0.00019841 prot_Q9LK29 [cytosol] + 0.00019841 prot_Q9LXJ2 [cytosol] + 0.00019841 prot_Q9SJV7 [cytosol] + 0.00019841 prot_Q9SUU5 [cytosol] + 0.00019841 prot_Q9ZU25 [cytosol] + 0.00019841 prot_Q94JS0 [cytosol] + 0.00019841 prot_Q9FLB7 [cytosol] -> Ubiquinone [mitochondrion] + 4 H+ [intermembraneSpace] + 2 Reduced cytochrome c [mitochondrion]. Cytc reductase (No73), encoded by AT1G51980 and MPPBETA [AT3G02090] and AT2G07727 and AT3G27240 and AT5G13430 and AT2G01090 and AT4G32470 and AT5G05370 and AT3G52730.
- pmet_cplx3_m [mitochondrion] + 0.00019841 prot_P42792 [cytosol] + 0.00019841 prot_Q42290 [cytosol] + 0.00019841 prot_Q9LXJ2 [cytosol] + 0.00019841 prot_Q9SJV7 [cytosol] + 0.00019841 prot_Q9SUU5 [cytosol] + 0.00019841 prot_Q9ZU25 [cytosol] + 0.00019841 prot_Q9FKS5 [cytosol] + 0.00019841 prot_Q94JS0 [cytosol] + 0.00019841 prot_Q9FLB7 [cytosol] -> Ubiquinone [mitochondrion] + 4 H+ [intermembraneSpace] + 2 Reduced cytochrome c [mitochondrion]. Cytc reductase (No77), encoded by AT1G51980 and MPPBETA [AT3G02090] and AT2G07727 and AT5G40810 and AT5G13430 and AT2G01090 and AT4G32470 and AT5G05370 and AT3G52730.
- pmet_cplx3_m [mitochondrion] + 0.00019841 prot_P42792 [cytosol] + 0.00019841 prot_Q42290 [cytosol] + 0.00019841 prot_Q9LK29 [cytosol] + 0.00019841 prot_Q9LXJ2 [cytosol] + 0.00019841 prot_Q9LYR2 [cytosol] + 0.00019841 prot_Q9SUU5 [cytosol] + 0.00019841 prot_Q9ZU25 [cytosol] + 0.00019841 prot_Q0WWE3 [cytosol] + 0.00019841 prot_Q9FLB7 [cytosol] -> Ubiquinone [mitochondrion] + 4 H+ [intermembraneSpace] + 2 Reduced cytochrome c [mitochondrion]. Cytc reductase (No81), encoded by AT1G51980 and MPPBETA [AT3G02090] and AT2G07727 and AT3G27240 and AT5G13440 and AT1G15120 and AT4G32470 and AT5G05370 and AT3G52730.
- pmet_cplx3_m [mitochondrion] + 0.00019841 prot_P42792 [cytosol] + 0.00019841 prot_Q42290 [cytosol] + 0.00019841 prot_Q9LXJ2 [cytosol] + 0.00019841 prot_Q9LYR2 [cytosol] + 0.00019841 prot_Q9SUU5 [cytosol] + 0.00019841 prot_Q9ZU25 [cytosol] + 0.00019841 prot_Q9FKS5 [cytosol] + 0.00019841 prot_Q0WWE3 [cytosol] + 0.00019841 prot_Q9FLB7 [cytosol] -> Ubiquinone [mitochondrion] + 4 H+ [intermembraneSpace] + 2 Reduced cytochrome c [mitochondrion]. Cytc reductase (No85), encoded by AT1G51980 and MPPBETA [AT3G02090] and AT2G07727 and AT5G40810 and AT5G13440 and AT1G15120 and AT4G32470 and AT5G05370 and AT3G52730.
- pmet_cplx3_m [mitochondrion] + 0.00019841 prot_P42792 [cytosol] + 0.00019841 prot_Q42290 [cytosol] + 0.00019841 prot_Q9LK29 [cytosol] + 0.00019841 prot_Q9LXJ2 [cytosol] + 0.00019841 prot_Q9SUU5 [cytosol] + 0.00019841 prot_Q9ZU25 [cytosol] + 0.00019841 prot_Q94JS0 [cytosol] + 0.00019841 prot_Q0WWE3 [cytosol] + 0.00019841 prot_Q9FLB7 [cytosol] -> Ubiquinone [mitochondrion] + 4 H+ [intermembraneSpace] + 2 Reduced cytochrome c [mitochondrion]. Cytc reductase (No89), encoded by AT1G51980 and MPPBETA [AT3G02090] and AT2G07727 and AT3G27240 and AT5G13430 and AT1G15120 and AT4G32470 and AT5G05370 and AT3G52730.
- pmet_cplx3_m [mitochondrion] + 0.00019841 prot_P42792 [cytosol] + 0.00019841 prot_Q42290 [cytosol] + 0.00019841 prot_Q9LXJ2 [cytosol] + 0.00019841 prot_Q9SUU5 [cytosol] + 0.00019841 prot_Q9ZU25 [cytosol] + 0.00019841 prot_Q9FKS5 [cytosol] + 0.00019841 prot_Q94JS0 [cytosol] + 0.00019841 prot_Q0WWE3 [cytosol] + 0.00019841 prot_Q9FLB7 [cytosol] -> Ubiquinone [mitochondrion] + 4 H+ [intermembraneSpace] + 2 Reduced cytochrome c [mitochondrion]. Cytc reductase (No93), encoded by AT1G51980 and MPPBETA [AT3G02090] and AT2G07727 and AT5G40810 and AT5G13430 and AT1G15120 and AT4G32470 and AT5G05370 and AT3G52730.
- pmet_cplx3_m [mitochondrion] + 0.00019841 prot_P42792 [cytosol] + 0.00019841 prot_Q42290 [cytosol] + 0.00019841 prot_Q9LXJ2 [cytosol] + 0.00019841 prot_Q9LYR2 [cytosol] + 0.00019841 prot_Q9ZU25 [cytosol] + 0.00019841 prot_Q9FKS5 [cytosol] + 0.00019841 prot_Q0WWE3 [cytosol] + 0.00019841 prot_F4JWS8 [cytosol] + 0.00019841 prot_Q9FLB7 [cytosol] -> Ubiquinone [mitochondrion] + 4 H+ [intermembraneSpace] + 2 Reduced cytochrome c [mitochondrion]. Cytc reductase (No117), encoded by AT1G51980 and MPPBETA [AT3G02090] and AT2G07727 and AT5G40810 and AT5G13440 and AT1G15120 and AT5G25450 and AT5G05370 and AT3G52730.
- pmet_cplx3_m [mitochondrion] + 0.00019841 prot_P42792 [cytosol] + 0.00019841 prot_Q42290 [cytosol] + 0.00019841 prot_Q9LK29 [cytosol] + 0.00019841 prot_Q9LXJ2 [cytosol] + 0.00019841 prot_Q9ZU25 [cytosol] + 0.00019841 prot_Q94JS0 [cytosol] + 0.00019841 prot_Q0WWE3 [cytosol] + 0.00019841 prot_F4JWS8 [cytosol] + 0.00019841 prot_Q9FLB7 [cytosol] -> Ubiquinone [mitochondrion] + 4 H+ [intermembraneSpace] + 2 Reduced cytochrome c [mitochondrion]. Cytc reductase (No121), encoded by AT1G51980 and MPPBETA [AT3G02090] and AT2G07727 and AT3G27240 and AT5G13430 and AT1G15120 and AT5G25450 and AT5G05370 and AT3G52730.
- pmet_cplx3_m [mitochondrion] + 0.00019841 prot_P42792 [cytosol] + 0.00019841 prot_Q42290 [cytosol] + 0.00019841 prot_Q9LXJ2 [cytosol] + 0.00019841 prot_Q9ZU25 [cytosol] + 0.00019841 prot_Q9FKS5 [cytosol] + 0.00019841 prot_Q94JS0 [cytosol] + 0.00019841 prot_Q0WWE3 [cytosol] + 0.00019841 prot_F4JWS8 [cytosol] + 0.00019841 prot_Q9FLB7 [cytosol] -> Ubiquinone [mitochondrion] + 4 H+ [intermembraneSpace] + 2 Reduced cytochrome c [mitochondrion]. Cytc reductase (No125), encoded by AT1G51980 and MPPBETA [AT3G02090] and AT2G07727 and AT5G40810 and AT5G13430 and AT1G15120 and AT5G25450 and AT5G05370 and AT3G52730.
- 49.8308 prot_pool -> prot_P46248 in the cytosol. draw_prot_P46248, encoded by ASP5 [AT4G31990].
- 42.4139 prot_pool -> in the cytosol. draw_prot_P46283, encoded by SBPASE [AT3G55800].
- 37.3444 prot_pool -> prot_P46637 in the cytosol. draw_prot_P46637, encoded by ARGAH1 [AT4G08900].
- 47.7573 prot_pool -> prot_P46643 in the cytosol. draw_prot_P46643, encoded by ASP1 [AT2G30970].
- 48.9539 prot_pool -> prot_P46644 in the cytosol. draw_prot_P46644, encoded by ASP3 [AT5G11520].
- 44.2663 prot_pool -> prot_P46645 in the cytosol. draw_prot_P46645, encoded by ASP2 [AT5G19550].
- 44.3577 prot_pool -> prot_P46646 in the cytosol. draw_prot_P46646, encoded by ASP4 [AT1G62800].
- 54.1933 prot_pool -> prot_P47996 in the cytosol. draw_prot_P47996, encoded by AT1G79470.
- 33.8047 prot_pool -> prot_P47998 in the cytosol. draw_prot_P47998, encoded by OASA1 [AT4G14880].
- 41.6558 prot_pool -> prot_P47999 in the cytosol. draw_prot_P47999, encoded by OASB [AT2G43750].
- 27.1687 prot_pool -> prot_P48491 in the cytosol. draw_prot_P48491, encoded by TPI [AT3G55440].
- 92.9965 prot_pool -> prot_P49040 in the cytosol. draw_prot_P49040, encoded by SUS1 [AT5G20830].
- 43.1663 prot_pool -> in the cytosol. draw_prot_P49077, encoded by PYRB [AT3G20330].
- 65.62 prot_pool -> prot_P49078 in the cytosol. draw_prot_P49078, encoded by ASN1 [AT3G47340].
- 18.4288 prot_pool -> in the cytosol. draw_prot_P49107, encoded by PSAN [AT5G64040].
- 44.5769 prot_pool -> in the cytosol. draw_prot_P49572, encoded by AT2G04400.
- 33.0272 prot_pool -> prot_P50287 in the cytosol. draw_prot_P50287, encoded by ASPGA1 [AT5G08100].
- 49.9382 prot_pool -> in the cytosol. draw_prot_P50318, encoded by AT1G56190.
- 39.3696 prot_pool -> prot_P50651 in the cytosol. draw_prot_P50651, encoded by RNR2A [AT3G23580].
- 56.4728 prot_pool -> in the cytosol. draw_prot_P52420, encoded by PUR2 [AT1G09830].
- 32.1696 prot_pool -> in the cytosol. draw_prot_P52422, encoded by AT1G31220.
- 43.0588 prot_pool -> prot_P52901 in the cytosol. draw_prot_P52901, encoded by E1 ALPHA [AT1G59900].
- 50.4292 prot_pool -> in the cytosol. draw_prot_P53780, encoded by CBL [AT3G57050].
- 77.7012 prot_pool -> prot_P54887 in the cytosol. draw_prot_P54887, encoded by P5CS1 [AT2G39800].
- 78.8707 prot_pool -> prot_P54888 in the cytosol. draw_prot_P54888, encoded by P5CS2 [AT3G55610].
- 28.6238 prot_pool -> prot_P54904 in the cytosol. draw_prot_P54904, encoded by P5CR [AT5G14800].
- H+ + NADH + 1-Pyrroline-5-carboxylate + 9.1105e-08 prot_P54904 -> NAD+ + L-Proline in the cytosol. P5C reductase (No1), encoded by P5CR [AT5G14800].
- 59.918 prot_pool -> in the cytosol. draw_prot_P55217, encoded by MTO1 [AT3G01120].
- 56.6501 prot_pool -> in the cytosol. draw_prot_P55228, encoded by ADG1 [AT5G48300].
- 57.6733 prot_pool -> in the cytosol. draw_prot_P55229, encoded by APL1 [AT5G19220].
- 57.4692 prot_pool -> in the cytosol. draw_prot_P55230, encoded by APL2 [AT1G27680].
- 58.0287 prot_pool -> in the cytosol. draw_prot_P55231, encoded by APL3 [AT4G39210].
- 13.8393 prot_pool -> in the cytosol. draw_prot_P56751, encoded by ndhC [ArthCp027].
- 85.2375 prot_pool -> in the cytosol. draw_prot_P56752, encoded by ndhF [ArthCp071].
- 45.5024 prot_pool -> in the cytosol. draw_prot_P56753, encoded by ndhH [ArthCp080].
- 18.558 prot_pool -> in the cytosol. draw_prot_P56754, encoded by ndhJ [ArthCp025].
- 20.0861 prot_pool -> in the cytosol. draw_prot_P56755, encoded by ndhI [ArthCp078].
- 25.3661 prot_pool -> in the cytosol. draw_prot_P56756, encoded by ndhK [ArthCp026].
- 55.3278 prot_pool -> in the cytosol. draw_prot_P56757, encoded by atpA [ArthCp007].
- 27.3498 prot_pool -> in the cytosol. draw_prot_P56758, encoded by atpI [ArthCp010].
- 21.0566 prot_pool -> in the cytosol. draw_prot_P56759, encoded by atpF [ArthCp008].
- 7.9764 prot_pool -> in the cytosol. draw_prot_P56760, encoded by atpH [ArthCp009].
- 39.5471 prot_pool -> in the cytosol. draw_prot_P56761, encoded by psbD [ArthCp017].
- 55.6354 prot_pool -> in the cytosol. draw_prot_P56765, encoded by accD [ArthCp031].
- 83.23 prot_pool -> in the cytosol. draw_prot_P56766, encoded by psaA [ArthCp022].
- 82.4745 prot_pool -> in the cytosol. draw_prot_P56767, encoded by psaB [ArthCp021].
- 4.134 prot_pool -> in the cytosol. draw_prot_P56768, encoded by psaI [ArthCp032].
- 5.0089 prot_pool -> in the cytosol. draw_prot_P56769, encoded by psaJ [ArthCp042].
- 35.3564 prot_pool -> in the cytosol. draw_prot_P56771, encoded by petA [ArthCp035].
- 24.1523 prot_pool -> in the cytosol. draw_prot_P56773, encoded by petB [ArthCp053].
- 17.4306 prot_pool -> in the cytosol. draw_prot_P56774, encoded by petD [ArthCp054].
- 4.204 prot_pool -> in the cytosol. draw_prot_P56775, encoded by petG [ArthCp041].
- 3.4172 prot_pool -> in the cytosol. draw_prot_P56776, encoded by petL [ArthCp040].
- 56.0365 prot_pool -> in the cytosol. draw_prot_P56777, encoded by psbB [ArthCp049].
- 51.8672 prot_pool -> in the cytosol. draw_prot_P56778, encoded by psbC [ArthCp018].
- 9.3865 prot_pool -> in the cytosol. draw_prot_P56779, encoded by psbE [ArthCp039].
- 7.7019 prot_pool -> in the cytosol. draw_prot_P56780, encoded by psbH [ArthCp052].
- 4.1168 prot_pool -> in the cytosol. draw_prot_P56781, encoded by psbJ [ArthCp036].
- 6.9754 prot_pool -> in the cytosol. draw_prot_P56782, encoded by psbK [ArthCp005].
- 6.5688 prot_pool -> in the cytosol. draw_prot_P56790, encoded by psbZ [ArthCp019].
- 35.6748 prot_pool -> prot_P57106 in the cytosol. draw_prot_P57106, encoded by c-NAD-MDH2 [AT5G43330].
- 47.3173 prot_pool -> in the cytosol. draw_prot_P57720, encoded by EMB1144 [AT1G48850].
- 51.9189 prot_pool -> prot_P57751 in the cytosol. draw_prot_P57751, encoded by UGP2 [AT5G17310].
- 8.9356 prot_pool -> prot_P60112 in the cytosol. draw_prot_P60112, encoded by AT2G07671.
- pmet_cplx5_m [mitochondrion] + 6.1866e-07 prot_P60112 [cytosol] + 6.1866e-07 prot_P83483 [cytosol] + 6.1866e-07 prot_P92549 [cytosol] + 6.1866e-07 prot_Q04613 [cytosol] + 6.1866e-07 prot_Q96250 [cytosol] + 6.1866e-07 prot_Q96251 [cytosol] + 6.1866e-07 prot_Q96253 [cytosol] + 6.1866e-07 prot_Q9FT52 [cytosol] -> 2 H+ [mitochondrion] + H2O [mitochondrion] + Adenosine triphosphate [mitochondrion]. ATP synthase (No1), encoded by atp1 [ATMG01190] and AT5G08670 and ATP3 [AT2G33040] and ATP5 [AT5G13450] and AT1G51650 and ATMG00640 and ATMG01080 and ATPQ [AT3G52300].
- pmet_cplx5_m [mitochondrion] + 6.1866e-07 prot_P60112 [cytosol] + 6.1866e-07 prot_P92549 [cytosol] + 6.1866e-07 prot_Q04613 [cytosol] + 6.1866e-07 prot_Q96250 [cytosol] + 6.1866e-07 prot_Q96251 [cytosol] + 6.1866e-07 prot_Q96253 [cytosol] + 6.1866e-07 prot_Q9FT52 [cytosol] + 6.1866e-07 prot_P83484 [cytosol] -> 2 H+ [mitochondrion] + H2O [mitochondrion] + Adenosine triphosphate [mitochondrion]. ATP synthase (No2), encoded by atp1 [ATMG01190] and AT5G08690 and ATP3 [AT2G33040] and ATP5 [AT5G13450] and AT1G51650 and ATMG00640 and ATMG01080 and ATPQ [AT3G52300].
- pmet_cplx5_m [mitochondrion] + 6.1866e-07 prot_P60112 [cytosol] + 6.1866e-07 prot_P92549 [cytosol] + 6.1866e-07 prot_Q04613 [cytosol] + 6.1866e-07 prot_Q96250 [cytosol] + 6.1866e-07 prot_Q96251 [cytosol] + 6.1866e-07 prot_Q96253 [cytosol] + 6.1866e-07 prot_Q9FT52 [cytosol] + 6.1866e-07 prot_Q9C5A9 [cytosol] -> 2 H+ [mitochondrion] + H2O [mitochondrion] + Adenosine triphosphate [mitochondrion]. ATP synthase (No3), encoded by atp1 [ATMG01190] and AT5G08680 and ATP3 [AT2G33040] and ATP5 [AT5G13450] and AT1G51650 and ATMG00640 and ATMG01080 and ATPQ [AT3G52300].
- pmet_cplx5_m [mitochondrion] + 6.1866e-07 prot_P60112 [cytosol] + 6.1866e-07 prot_P83483 [cytosol] + 6.1866e-07 prot_P92549 [cytosol] + 6.1866e-07 prot_Q04613 [cytosol] + 6.1866e-07 prot_Q96250 [cytosol] + 6.1866e-07 prot_Q96253 [cytosol] + 6.1866e-07 prot_Q9FT52 [cytosol] + 6.1866e-07 prot_Q96252 [cytosol] -> 2 H+ [mitochondrion] + H2O [mitochondrion] + Adenosine triphosphate [mitochondrion]. ATP synthase (No4), encoded by atp1 [ATMG01190] and AT5G08670 and ATP3 [AT2G33040] and AT5G47030 and AT1G51650 and ATMG00640 and ATMG01080 and ATPQ [AT3G52300].
- pmet_cplx5_m [mitochondrion] + 6.1866e-07 prot_P60112 [cytosol] + 6.1866e-07 prot_P92549 [cytosol] + 6.1866e-07 prot_Q04613 [cytosol] + 6.1866e-07 prot_Q96250 [cytosol] + 6.1866e-07 prot_Q96253 [cytosol] + 6.1866e-07 prot_Q9FT52 [cytosol] + 6.1866e-07 prot_P83484 [cytosol] + 6.1866e-07 prot_Q96252 [cytosol] -> 2 H+ [mitochondrion] + H2O [mitochondrion] + Adenosine triphosphate [mitochondrion]. ATP synthase (No5), encoded by atp1 [ATMG01190] and AT5G08690 and ATP3 [AT2G33040] and AT5G47030 and AT1G51650 and ATMG00640 and ATMG01080 and ATPQ [AT3G52300].
- pmet_cplx5_m [mitochondrion] + 6.1866e-07 prot_P60112 [cytosol] + 6.1866e-07 prot_P92549 [cytosol] + 6.1866e-07 prot_Q04613 [cytosol] + 6.1866e-07 prot_Q96250 [cytosol] + 6.1866e-07 prot_Q96253 [cytosol] + 6.1866e-07 prot_Q9FT52 [cytosol] + 6.1866e-07 prot_Q9C5A9 [cytosol] + 6.1866e-07 prot_Q96252 [cytosol] -> 2 H+ [mitochondrion] + H2O [mitochondrion] + Adenosine triphosphate [mitochondrion]. ATP synthase (No6), encoded by atp1 [ATMG01190] and AT5G08680 and ATP3 [AT2G33040] and AT5G47030 and AT1G51650 and ATMG00640 and ATMG01080 and ATPQ [AT3G52300].
- pmet_cplx5_m [mitochondrion] + 6.1866e-07 prot_P60112 [cytosol] + 6.1866e-07 prot_P83483 [cytosol] + 6.1866e-07 prot_P92549 [cytosol] + 6.1866e-07 prot_Q04613 [cytosol] + 6.1866e-07 prot_Q96250 [cytosol] + 6.1866e-07 prot_Q96251 [cytosol] + 6.1866e-07 prot_Q96253 [cytosol] + 6.1866e-07 prot_Q9FT52 [cytosol] + 6.1866e-07 prot_P92547 [cytosol] -> 2 H+ [mitochondrion] + H2O [mitochondrion] + Adenosine triphosphate [mitochondrion]. ATP synthase (No7), encoded by atp1 [ATMG01190] and AT5G08670 and ATP3 [AT2G33040] and ATP5 [AT5G13450] and AT1G51650 and ATMG01170 and ATMG00640 and ATMG01080 and ATPQ [AT3G52300].
- pmet_cplx5_m [mitochondrion] + 6.1866e-07 prot_P60112 [cytosol] + 6.1866e-07 prot_P92549 [cytosol] + 6.1866e-07 prot_Q04613 [cytosol] + 6.1866e-07 prot_Q96250 [cytosol] + 6.1866e-07 prot_Q96251 [cytosol] + 6.1866e-07 prot_Q96253 [cytosol] + 6.1866e-07 prot_Q9FT52 [cytosol] + 6.1866e-07 prot_P83484 [cytosol] + 6.1866e-07 prot_P92547 [cytosol] -> 2 H+ [mitochondrion] + H2O [mitochondrion] + Adenosine triphosphate [mitochondrion]. ATP synthase (No8), encoded by atp1 [ATMG01190] and AT5G08690 and ATP3 [AT2G33040] and ATP5 [AT5G13450] and AT1G51650 and ATMG01170 and ATMG00640 and ATMG01080 and ATPQ [AT3G52300].
- pmet_cplx5_m [mitochondrion] + 6.1866e-07 prot_P60112 [cytosol] + 6.1866e-07 prot_P92549 [cytosol] + 6.1866e-07 prot_Q04613 [cytosol] + 6.1866e-07 prot_Q96250 [cytosol] + 6.1866e-07 prot_Q96251 [cytosol] + 6.1866e-07 prot_Q96253 [cytosol] + 6.1866e-07 prot_Q9FT52 [cytosol] + 6.1866e-07 prot_Q9C5A9 [cytosol] + 6.1866e-07 prot_P92547 [cytosol] -> 2 H+ [mitochondrion] + H2O [mitochondrion] + Adenosine triphosphate [mitochondrion]. ATP synthase (No9), encoded by atp1 [ATMG01190] and AT5G08680 and ATP3 [AT2G33040] and ATP5 [AT5G13450] and AT1G51650 and ATMG01170 and ATMG00640 and ATMG01080 and ATPQ [AT3G52300].
- pmet_cplx5_m [mitochondrion] + 6.1866e-07 prot_P60112 [cytosol] + 6.1866e-07 prot_P83483 [cytosol] + 6.1866e-07 prot_P92549 [cytosol] + 6.1866e-07 prot_Q04613 [cytosol] + 6.1866e-07 prot_Q96250 [cytosol] + 6.1866e-07 prot_Q96253 [cytosol] + 6.1866e-07 prot_Q9FT52 [cytosol] + 6.1866e-07 prot_Q96252 [cytosol] + 6.1866e-07 prot_P92547 [cytosol] -> 2 H+ [mitochondrion] + H2O [mitochondrion] + Adenosine triphosphate [mitochondrion]. ATP synthase (No10), encoded by atp1 [ATMG01190] and AT5G08670 and ATP3 [AT2G33040] and AT5G47030 and AT1G51650 and ATMG01170 and ATMG00640 and ATMG01080 and ATPQ [AT3G52300].
- pmet_cplx5_m [mitochondrion] + 6.1866e-07 prot_P60112 [cytosol] + 6.1866e-07 prot_P92549 [cytosol] + 6.1866e-07 prot_Q04613 [cytosol] + 6.1866e-07 prot_Q96250 [cytosol] + 6.1866e-07 prot_Q96253 [cytosol] + 6.1866e-07 prot_Q9FT52 [cytosol] + 6.1866e-07 prot_P83484 [cytosol] + 6.1866e-07 prot_Q96252 [cytosol] + 6.1866e-07 prot_P92547 [cytosol] -> 2 H+ [mitochondrion] + H2O [mitochondrion] + Adenosine triphosphate [mitochondrion]. ATP synthase (No11), encoded by atp1 [ATMG01190] and AT5G08690 and ATP3 [AT2G33040] and AT5G47030 and AT1G51650 and ATMG01170 and ATMG00640 and ATMG01080 and ATPQ [AT3G52300].
- pmet_cplx5_m [mitochondrion] + 6.1866e-07 prot_P60112 [cytosol] + 6.1866e-07 prot_P92549 [cytosol] + 6.1866e-07 prot_Q04613 [cytosol] + 6.1866e-07 prot_Q96250 [cytosol] + 6.1866e-07 prot_Q96253 [cytosol] + 6.1866e-07 prot_Q9FT52 [cytosol] + 6.1866e-07 prot_Q9C5A9 [cytosol] + 6.1866e-07 prot_Q96252 [cytosol] + 6.1866e-07 prot_P92547 [cytosol] -> 2 H+ [mitochondrion] + H2O [mitochondrion] + Adenosine triphosphate [mitochondrion]. ATP synthase (No12), encoded by atp1 [ATMG01190] and AT5G08680 and ATP3 [AT2G33040] and AT5G47030 and AT1G51650 and ATMG01170 and ATMG00640 and ATMG01080 and ATPQ [AT3G52300].
- pmet_cplx5_m [mitochondrion] + 6.1866e-07 prot_P60112 [cytosol] + 6.1866e-07 prot_P83483 [cytosol] + 6.1866e-07 prot_P92549 [cytosol] + 6.1866e-07 prot_Q96250 [cytosol] + 6.1866e-07 prot_Q96251 [cytosol] + 6.1866e-07 prot_Q96253 [cytosol] + 6.1866e-07 prot_Q9FT52 [cytosol] -> 2 H+ [mitochondrion] + H2O [mitochondrion] + Adenosine triphosphate [mitochondrion]. ATP synthase (No13), encoded by atp1 [ATMG01190] and AT5G08670 and ATP3 [AT2G33040] and ATP5 [AT5G13450] and AT1G51650 and ATMG01080 and ATPQ [AT3G52300].
- pmet_cplx5_m [mitochondrion] + 6.1866e-07 prot_P60112 [cytosol] + 6.1866e-07 prot_P92549 [cytosol] + 6.1866e-07 prot_Q96250 [cytosol] + 6.1866e-07 prot_Q96251 [cytosol] + 6.1866e-07 prot_Q96253 [cytosol] + 6.1866e-07 prot_Q9FT52 [cytosol] + 6.1866e-07 prot_P83484 [cytosol] -> 2 H+ [mitochondrion] + H2O [mitochondrion] + Adenosine triphosphate [mitochondrion]. ATP synthase (No14), encoded by atp1 [ATMG01190] and AT5G08690 and ATP3 [AT2G33040] and ATP5 [AT5G13450] and AT1G51650 and ATMG01080 and ATPQ [AT3G52300].
- pmet_cplx5_m [mitochondrion] + 6.1866e-07 prot_P60112 [cytosol] + 6.1866e-07 prot_P92549 [cytosol] + 6.1866e-07 prot_Q96250 [cytosol] + 6.1866e-07 prot_Q96251 [cytosol] + 6.1866e-07 prot_Q96253 [cytosol] + 6.1866e-07 prot_Q9FT52 [cytosol] + 6.1866e-07 prot_Q9C5A9 [cytosol] -> 2 H+ [mitochondrion] + H2O [mitochondrion] + Adenosine triphosphate [mitochondrion]. ATP synthase (No15), encoded by atp1 [ATMG01190] and AT5G08680 and ATP3 [AT2G33040] and ATP5 [AT5G13450] and AT1G51650 and ATMG01080 and ATPQ [AT3G52300].
- pmet_cplx5_m [mitochondrion] + 6.1866e-07 prot_P60112 [cytosol] + 6.1866e-07 prot_P83483 [cytosol] + 6.1866e-07 prot_P92549 [cytosol] + 6.1866e-07 prot_Q96250 [cytosol] + 6.1866e-07 prot_Q96253 [cytosol] + 6.1866e-07 prot_Q9FT52 [cytosol] + 6.1866e-07 prot_Q96252 [cytosol] -> 2 H+ [mitochondrion] + H2O [mitochondrion] + Adenosine triphosphate [mitochondrion]. ATP synthase (No16), encoded by atp1 [ATMG01190] and AT5G08670 and ATP3 [AT2G33040] and AT5G47030 and AT1G51650 and ATMG01080 and ATPQ [AT3G52300].
- pmet_cplx5_m [mitochondrion] + 6.1866e-07 prot_P60112 [cytosol] + 6.1866e-07 prot_P92549 [cytosol] + 6.1866e-07 prot_Q96250 [cytosol] + 6.1866e-07 prot_Q96253 [cytosol] + 6.1866e-07 prot_Q9FT52 [cytosol] + 6.1866e-07 prot_P83484 [cytosol] + 6.1866e-07 prot_Q96252 [cytosol] -> 2 H+ [mitochondrion] + H2O [mitochondrion] + Adenosine triphosphate [mitochondrion]. ATP synthase (No17), encoded by atp1 [ATMG01190] and AT5G08690 and ATP3 [AT2G33040] and AT5G47030 and AT1G51650 and ATMG01080 and ATPQ [AT3G52300].
- pmet_cplx5_m [mitochondrion] + 6.1866e-07 prot_P60112 [cytosol] + 6.1866e-07 prot_P92549 [cytosol] + 6.1866e-07 prot_Q96250 [cytosol] + 6.1866e-07 prot_Q96253 [cytosol] + 6.1866e-07 prot_Q9FT52 [cytosol] + 6.1866e-07 prot_Q9C5A9 [cytosol] + 6.1866e-07 prot_Q96252 [cytosol] -> 2 H+ [mitochondrion] + H2O [mitochondrion] + Adenosine triphosphate [mitochondrion]. ATP synthase (No18), encoded by atp1 [ATMG01190] and AT5G08680 and ATP3 [AT2G33040] and AT5G47030 and AT1G51650 and ATMG01080 and ATPQ [AT3G52300].
- pmet_cplx5_m [mitochondrion] + 6.1866e-07 prot_P60112 [cytosol] + 6.1866e-07 prot_P83483 [cytosol] + 6.1866e-07 prot_P92549 [cytosol] + 6.1866e-07 prot_Q96250 [cytosol] + 6.1866e-07 prot_Q96251 [cytosol] + 6.1866e-07 prot_Q96253 [cytosol] + 6.1866e-07 prot_Q9FT52 [cytosol] + 6.1866e-07 prot_P92547 [cytosol] -> 2 H+ [mitochondrion] + H2O [mitochondrion] + Adenosine triphosphate [mitochondrion]. ATP synthase (No19), encoded by atp1 [ATMG01190] and AT5G08670 and ATP3 [AT2G33040] and ATP5 [AT5G13450] and AT1G51650 and ATMG01170 and ATMG01080 and ATPQ [AT3G52300].
- pmet_cplx5_m [mitochondrion] + 6.1866e-07 prot_P60112 [cytosol] + 6.1866e-07 prot_P92549 [cytosol] + 6.1866e-07 prot_Q96250 [cytosol] + 6.1866e-07 prot_Q96251 [cytosol] + 6.1866e-07 prot_Q96253 [cytosol] + 6.1866e-07 prot_Q9FT52 [cytosol] + 6.1866e-07 prot_P83484 [cytosol] + 6.1866e-07 prot_P92547 [cytosol] -> 2 H+ [mitochondrion] + H2O [mitochondrion] + Adenosine triphosphate [mitochondrion]. ATP synthase (No20), encoded by atp1 [ATMG01190] and AT5G08690 and ATP3 [AT2G33040] and ATP5 [AT5G13450] and AT1G51650 and ATMG01170 and ATMG01080 and ATPQ [AT3G52300].
- pmet_cplx5_m [mitochondrion] + 6.1866e-07 prot_P60112 [cytosol] + 6.1866e-07 prot_P92549 [cytosol] + 6.1866e-07 prot_Q96250 [cytosol] + 6.1866e-07 prot_Q96251 [cytosol] + 6.1866e-07 prot_Q96253 [cytosol] + 6.1866e-07 prot_Q9FT52 [cytosol] + 6.1866e-07 prot_Q9C5A9 [cytosol] + 6.1866e-07 prot_P92547 [cytosol] -> 2 H+ [mitochondrion] + H2O [mitochondrion] + Adenosine triphosphate [mitochondrion]. ATP synthase (No21), encoded by atp1 [ATMG01190] and AT5G08680 and ATP3 [AT2G33040] and ATP5 [AT5G13450] and AT1G51650 and ATMG01170 and ATMG01080 and ATPQ [AT3G52300].
- pmet_cplx5_m [mitochondrion] + 6.1866e-07 prot_P60112 [cytosol] + 6.1866e-07 prot_P83483 [cytosol] + 6.1866e-07 prot_P92549 [cytosol] + 6.1866e-07 prot_Q96250 [cytosol] + 6.1866e-07 prot_Q96253 [cytosol] + 6.1866e-07 prot_Q9FT52 [cytosol] + 6.1866e-07 prot_Q96252 [cytosol] + 6.1866e-07 prot_P92547 [cytosol] -> 2 H+ [mitochondrion] + H2O [mitochondrion] + Adenosine triphosphate [mitochondrion]. ATP synthase (No22), encoded by atp1 [ATMG01190] and AT5G08670 and ATP3 [AT2G33040] and AT5G47030 and AT1G51650 and ATMG01170 and ATMG01080 and ATPQ [AT3G52300].
- pmet_cplx5_m [mitochondrion] + 6.1866e-07 prot_P60112 [cytosol] + 6.1866e-07 prot_P92549 [cytosol] + 6.1866e-07 prot_Q96250 [cytosol] + 6.1866e-07 prot_Q96253 [cytosol] + 6.1866e-07 prot_Q9FT52 [cytosol] + 6.1866e-07 prot_P83484 [cytosol] + 6.1866e-07 prot_Q96252 [cytosol] + 6.1866e-07 prot_P92547 [cytosol] -> 2 H+ [mitochondrion] + H2O [mitochondrion] + Adenosine triphosphate [mitochondrion]. ATP synthase (No23), encoded by atp1 [ATMG01190] and AT5G08690 and ATP3 [AT2G33040] and AT5G47030 and AT1G51650 and ATMG01170 and ATMG01080 and ATPQ [AT3G52300].
- pmet_cplx5_m [mitochondrion] + 6.1866e-07 prot_P60112 [cytosol] + 6.1866e-07 prot_P92549 [cytosol] + 6.1866e-07 prot_Q96250 [cytosol] + 6.1866e-07 prot_Q96253 [cytosol] + 6.1866e-07 prot_Q9FT52 [cytosol] + 6.1866e-07 prot_Q9C5A9 [cytosol] + 6.1866e-07 prot_Q96252 [cytosol] + 6.1866e-07 prot_P92547 [cytosol] -> 2 H+ [mitochondrion] + H2O [mitochondrion] + Adenosine triphosphate [mitochondrion]. ATP synthase (No24), encoded by atp1 [ATMG01190] and AT5G08680 and ATP3 [AT2G33040] and AT5G47030 and AT1G51650 and ATMG01170 and ATMG01080 and ATPQ [AT3G52300].
- 4.8991e-06 prot_P60112 [cytosol] + 4.8991e-06 prot_P83483 [cytosol] + 4.8991e-06 prot_P92549 [cytosol] + 4.8991e-06 prot_Q04613 [cytosol] + 4.8991e-06 prot_Q96250 [cytosol] + 4.8991e-06 prot_Q96251 [cytosol] + 4.8991e-06 prot_Q96253 [cytosol] + 4.8991e-06 prot_Q9FT52 [cytosol] + pmet_cplx5_m_REV [cytosol] -> Adenosine diphosphate [mitochondrion] + Orthophosphate [mitochondrion] + 3 H+ [intermembraneSpace]. ATP synthase (reversible) (No1), encoded by atp1 [ATMG01190] and AT5G08670 and ATP3 [AT2G33040] and ATP5 [AT5G13450] and AT1G51650 and ATMG00640 and ATMG01080 and ATPQ [AT3G52300].
- 4.8991e-06 prot_P60112 [cytosol] + 4.8991e-06 prot_P92549 [cytosol] + 4.8991e-06 prot_Q04613 [cytosol] + 4.8991e-06 prot_Q96250 [cytosol] + 4.8991e-06 prot_Q96251 [cytosol] + 4.8991e-06 prot_Q96253 [cytosol] + 4.8991e-06 prot_Q9FT52 [cytosol] + 4.8991e-06 prot_P83484 [cytosol] + pmet_cplx5_m_REV [cytosol] -> Adenosine diphosphate [mitochondrion] + Orthophosphate [mitochondrion] + 3 H+ [intermembraneSpace]. ATP synthase (reversible) (No2), encoded by atp1 [ATMG01190] and AT5G08690 and ATP3 [AT2G33040] and ATP5 [AT5G13450] and AT1G51650 and ATMG00640 and ATMG01080 and ATPQ [AT3G52300].
- 4.8991e-06 prot_P60112 [cytosol] + 4.8991e-06 prot_P92549 [cytosol] + 4.8991e-06 prot_Q04613 [cytosol] + 4.8991e-06 prot_Q96250 [cytosol] + 4.8991e-06 prot_Q96251 [cytosol] + 4.8991e-06 prot_Q96253 [cytosol] + 4.8991e-06 prot_Q9FT52 [cytosol] + 4.8991e-06 prot_Q9C5A9 [cytosol] + pmet_cplx5_m_REV [cytosol] -> Adenosine diphosphate [mitochondrion] + Orthophosphate [mitochondrion] + 3 H+ [intermembraneSpace]. ATP synthase (reversible) (No3), encoded by atp1 [ATMG01190] and AT5G08680 and ATP3 [AT2G33040] and ATP5 [AT5G13450] and AT1G51650 and ATMG00640 and ATMG01080 and ATPQ [AT3G52300].
- 4.8991e-06 prot_P60112 [cytosol] + 4.8991e-06 prot_P83483 [cytosol] + 4.8991e-06 prot_P92549 [cytosol] + 4.8991e-06 prot_Q04613 [cytosol] + 4.8991e-06 prot_Q96250 [cytosol] + 4.8991e-06 prot_Q96253 [cytosol] + 4.8991e-06 prot_Q9FT52 [cytosol] + 4.8991e-06 prot_Q96252 [cytosol] + pmet_cplx5_m_REV [cytosol] -> Adenosine diphosphate [mitochondrion] + Orthophosphate [mitochondrion] + 3 H+ [intermembraneSpace]. ATP synthase (reversible) (No4), encoded by atp1 [ATMG01190] and AT5G08670 and ATP3 [AT2G33040] and AT5G47030 and AT1G51650 and ATMG00640 and ATMG01080 and ATPQ [AT3G52300].
- 4.8991e-06 prot_P60112 [cytosol] + 4.8991e-06 prot_P92549 [cytosol] + 4.8991e-06 prot_Q04613 [cytosol] + 4.8991e-06 prot_Q96250 [cytosol] + 4.8991e-06 prot_Q96253 [cytosol] + 4.8991e-06 prot_Q9FT52 [cytosol] + 4.8991e-06 prot_P83484 [cytosol] + 4.8991e-06 prot_Q96252 [cytosol] + pmet_cplx5_m_REV [cytosol] -> Adenosine diphosphate [mitochondrion] + Orthophosphate [mitochondrion] + 3 H+ [intermembraneSpace]. ATP synthase (reversible) (No5), encoded by atp1 [ATMG01190] and AT5G08690 and ATP3 [AT2G33040] and AT5G47030 and AT1G51650 and ATMG00640 and ATMG01080 and ATPQ [AT3G52300].
- 4.8991e-06 prot_P60112 [cytosol] + 4.8991e-06 prot_P92549 [cytosol] + 4.8991e-06 prot_Q04613 [cytosol] + 4.8991e-06 prot_Q96250 [cytosol] + 4.8991e-06 prot_Q96253 [cytosol] + 4.8991e-06 prot_Q9FT52 [cytosol] + 4.8991e-06 prot_Q9C5A9 [cytosol] + 4.8991e-06 prot_Q96252 [cytosol] + pmet_cplx5_m_REV [cytosol] -> Adenosine diphosphate [mitochondrion] + Orthophosphate [mitochondrion] + 3 H+ [intermembraneSpace]. ATP synthase (reversible) (No6), encoded by atp1 [ATMG01190] and AT5G08680 and ATP3 [AT2G33040] and AT5G47030 and AT1G51650 and ATMG00640 and ATMG01080 and ATPQ [AT3G52300].